One subsystem of Path2Models BMID000000140387, a genome-scale metabolic model of Sideroxydans lithotrophicus (strain ES-1): 1 reaction and 1 gene.
The model assigns no subsystems; reactions are grouped by the KEGG pathway of their KEGG reaction, so a group may be only a fragment of its pathway. Arrows are two-way because the pipeline did not curate directions.

reaction | equation | compartment | EC | gene rule | PMID
delta2-isopentenyl-diphosphate:tRNA isopentenyltransferase | Dimethylallyl diphosphate + polynucleotide ⇌ diphosphate(3-) + tRNA containing 6-isopentenyladenosine | intracellular | 2.5.1.75, 2.5.1.8 | Slit_1380 | -

Subsystem: Zeatin biosynthesis